AGORA2 Clostridium perfringens E str JGS1987: Transport, extracellular (part 2 of 3)
Organism: Clostridium perfringens E str JGS1987
497 reactions and 124 genes.

164. Deoxycholate exporter (DCAT)
   deoxycholic acid [cytosol] + H+ [cytosol] ⇌ deoxycholic acid [extracellular space] + H+ [extracellular space]

165. transport of D-Glucuronate Diclofenac Acyl Glucuronide (DCF_GLCt)
   Diclofenac Acyl Glucuronide [extracellular space] → Diclofenac Acyl Glucuronide [cytosol]
   Genes: 451755.5.1363_58.peg

166. beta-glucuronidase reaction product export Diclofenac (DCFte)
   Diclofenac [cytosol] → Diclofenac [extracellular space]

167. transport of D-Glucuronate Di-N-Desethylamiodarone Glucuronide Conjugate (DDEA_Glc) (DDEA_GLCt)
   Di-N-Desethylamiodarone Glucuronide Conjugate (DDEA_Glc) [extracellular space] → Di-N-Desethylamiodarone Glucuronide Conjugate (DDEA_Glc) [cytosol]
   Genes: 451755.5.1363_58.peg

168. beta-glucuronidase reaction product export Di-N-Desethylamiodarone (DDEA) (DDEAte)
   Di-N-Desethylamiodarone (DDEA) [cytosol] → Di-N-Desethylamiodarone (DDEA) [extracellular space]

169. transport of D-Glucuronate Desmethylastemozole Glucuronide (DES_ASTZL_GLCt)
   Desmethylastemozole Glucuronide [extracellular space] → Desmethylastemozole Glucuronide [cytosol]
   Genes: 451755.5.1363_58.peg

170. beta-glucuronidase reaction product export Desmethylastemizole (DES_ASTZLte)
   Desmethylastemizole [cytosol] → Desmethylastemizole [extracellular space]

171. Dextrin uptake via ABC transporter (DEXTRINabc)
   ATP [cytosol] + Dextrin [extracellular space] + H2O [cytosol] → ADP [cytosol] + Dextrin [cytosol] + H+ [cytosol] + phosphate [cytosol]

172. Gemcitabine (2,2-difluorodeoxycytidine) Purine nucleoside ABC transporter (DFDCYTDabc)
   ATP [cytosol] + Gemcitabine [extracellular space] + H2O [cytosol] → ADP [cytosol] + Gemcitabine [cytosol] + H+ [cytosol] + phosphate [cytosol]

173. 2,2-Difluorodeoxyuridine export (DFDURIte)
   2,2-Difluorodeoxyuridine [cytosol] → 2,2-Difluorodeoxyuridine [extracellular space]

174. transport of D-Glucuronate Digoxin 16-Glucuronide (DIGOXIN_GLCt)
   Digoxin 16-Glucuronide [extracellular space] → Digoxin 16-Glucuronide [cytosol]
   Genes: 451755.5.1363_58.peg

175. beta-glucuronidase reaction product export Digoxin (DIGOXINte)
   Digoxin [cytosol] → Digoxin [extracellular space]

176. transport of D-Glucuronate Deleobuvir Glucuronide (DLB_GLCt)
   Deleobuvir Glucuronide [extracellular space] → Deleobuvir Glucuronide [cytosol]
   Genes: 451755.5.1363_58.peg

177. beta-glucuronidase reaction product export Deleobuvir (DLBte)
   Deleobuvir [cytosol] → Deleobuvir [extracellular space]

178. Dimethylamine transport via proton symport, reversible (DMAt2r)
   Dimethylamine [extracellular space] + H+ [extracellular space] ⇌ Dimethylamine [cytosol] + H+ [cytosol]

179. beta-glucuronidase reaction product export 5-O-Desmethyl Donepezil (DNPZ_5DESte)
   5-O-Desmethyl Donepezil [cytosol] → 5-O-Desmethyl Donepezil [extracellular space]

180. beta-glucuronidase reaction product export 6-O-Desmethyldonepezil (DNPZ_6DESte)
   6-O-Desmethyldonepezil [cytosol] → 6-O-Desmethyldonepezil [extracellular space]

181. transport of D-Glucuronate Donepezil Metabolite M11 (DNPZ_M11t)
   Donepezil Metabolite M11 [extracellular space] → Donepezil Metabolite M11 [cytosol]
   Genes: 451755.5.1363_58.peg

182. transport of D-Glucuronate Donepezil Metabolite M12 (DNPZ_M12t)
   Donepezil Metabolite M12 [extracellular space] → Donepezil Metabolite M12 [cytosol]
   Genes: 451755.5.1363_58.peg

183. transport of D-Glucuronate Donepezil Metabolite M13 (DNPZ_M13t)
   Donepezil Metabolite M13 [extracellular space] → Donepezil Metabolite M13 [cytosol]
   Genes: 451755.5.1363_58.peg

184. transport of D-Glucuronate Donepezil Metabolite M14 (DNPZ_M14t)
   Donepezil Metabolite M14 [extracellular space] → Donepezil Metabolite M14 [cytosol]
   Genes: 451755.5.1363_58.peg

185. beta-glucuronidase reaction product export Donepezil Metabolite M9 (DNPZ_M9te)
   Donepezil Metabolite M9 [cytosol] → Donepezil Metabolite M9 [extracellular space]

186. transport of D-Glucuronate Etravarine Dihydroxylated Glucuronide (DOH_ETR_GLCt)
   Etravarine Dihydroxylated Glucuronide [extracellular space] → Etravarine Dihydroxylated Glucuronide [cytosol]
   Genes: 451755.5.1363_58.peg

187. beta-glucuronidase reaction product export Etravarine Dihydroxylated (M4  M5  M6) (DOH_ETRte)
   Etravarine Dihydroxylated (M4, M5, M6) [cytosol] → Etravarine Dihydroxylated (M4, M5, M6) [extracellular space]

188. transport of D-Glucuronate Dihydroxyvoriconazole Glucuronide (DOH_VCZ_GLCt)
   Dihydroxyvoriconazole Glucuronide [extracellular space] → Dihydroxyvoriconazole Glucuronide [cytosol]
   Genes: 451755.5.1363_58.peg

189. beta-glucuronidase reaction product export Dihydroxyvoriconazole (DOH_VCZte)
   Dihydroxyvoriconazole [cytosol] → Dihydroxyvoriconazole [extracellular space]

190. Deoxyribose transport via ABC system (DRIBabc)
   ATP [cytosol] + 2-deoxy-D-ribose [extracellular space] + H2O [cytosol] → ADP [cytosol] + 2-deoxy-D-ribose [cytosol] + H+ [cytosol] + phosphate [cytosol]
   Genes: AC3_RS14060 and AC3_RS14075 and AC3_RS14065 and AC3_RS14070

191. transport of D-Glucuronate Dextrorphan O-Glucuronide (DXO_GLCt)
   Dextrorphan O-Glucuronide [extracellular space] → Dextrorphan O-Glucuronide [cytosol]
   Genes: 451755.5.1363_58.peg

192. beta-glucuronidase reaction product export Dextrorphan (DXOte)
   Dextrorphan [cytosol] → Dextrorphan [extracellular space]

193. D-Lactate Transport via Proton Symport (D_LACt2)
   H+ [extracellular space] + D-lactate [extracellular space] ⇌ H+ [cytosol] + D-lactate [cytosol]

194. transport of D-Glucuronate Efavirenz Glucuronide (EFV_GLCt)
   Efavirenz Glucuronide [extracellular space] → Efavirenz Glucuronide [cytosol]
   Genes: 451755.5.1363_58.peg

195. beta-glucuronidase reaction product export Efavirenz (EFVte)
   Efavirenz [cytosol] → Efavirenz [extracellular space]

196. transport of D-Glucuronate Eltrombopag Glucuronide (M2) (ELTR_GLCt)
   Eltrombopag Glucuronide (M2) [extracellular space] → Eltrombopag Glucuronide (M2) [cytosol]
   Genes: 451755.5.1363_58.peg

197. transport of D-Glucuronate Eltrombopag M3 (Glucuronide Conjugate) (ELTR_M3t)
   Eltrombopag M3 (Glucuronide Conjugate) [extracellular space] → Eltrombopag M3 (Glucuronide Conjugate) [cytosol]
   Genes: 451755.5.1363_58.peg

198. transport of D-Glucuronate Eltrombopag M4 (Glucuronide Conjugate) (ELTR_M4t)
   Eltrombopag M4 (Glucuronide Conjugate) [extracellular space] → Eltrombopag M4 (Glucuronide Conjugate) [cytosol]
   Genes: 451755.5.1363_58.peg

199. beta-glucuronidase reaction product export Eltrombopag (ELTRte)
   Eltrombopag [cytosol] → Eltrombopag [extracellular space]

200. beta-glucuronidase reaction product export estradiol (ESTRADIOLte)
   Estradiol c [cytosol] → Estradiol c [extracellular space]

201. Transport of estradiol-17-glucuronide (ESTRADIOLup)
   17beta-estradiol 3-glucosiduronic acid [extracellular space] → 17beta-estradiol 3-glucosiduronic acid [cytosol]
   Genes: 451755.5.1363_58.peg

202. beta-glucuronidase reaction product export estriol (ESTRIOLte)
   Estriol c [cytosol] → Estriol c [extracellular space]

203. beta-glucuronidase reaction product export estrone (ESTRONEt)
   Estrone cytosol [cytosol] → Estrone cytosol [extracellular space]

204. Transport of Estrone-3-glucuronide (ESTRONEup)
   estrone 3-glucosiduronic acid [extracellular space] → estrone 3-glucosiduronic acid [cytosol]
   Genes: 451755.5.1363_58.peg

205. Ethanolamine transport in via proton symport (ETHAt2)
   Ethanolamine [extracellular space] + H+ [extracellular space] → Ethanolamine [cytosol] + H+ [cytosol]
   Genes: AC3_RS03205

206. ethanol reversible transport via proton symport (ETOHt2r)
   Ethanol [extracellular space] + H+ [extracellular space] ⇌ Ethanol [cytosol] + H+ [cytosol]

207. transport of D-Glucuronate Ezetimibe Glucuronide (EZTMB_GLCt)
   Ezetimibe Glucuronide [extracellular space] → Ezetimibe Glucuronide [cytosol]
   Genes: 451755.5.1363_58.peg

208. beta-glucuronidase reaction product export Ezetimibe (EZTMBte)
   Ezetimibe [cytosol] → Ezetimibe [extracellular space]

209. 5-fluorocytosine transport via Faciliated Diffusion (FCSNt)
   5-Fluorocytosine [extracellular space] ⇌ 5-Fluorocytosine [cytosol]

210. iron (II) transport via ABC system (FE2abc)
   ATP [cytosol] + Fe2+ [extracellular space] + H2O [cytosol] → ADP [cytosol] + Fe2+ [cytosol] + H+ [cytosol] + phosphate [cytosol]
   Genes: WP_003462145.1 or AC3_RS15755 or AC3_RS09690 or AC3_RS03430

211. iron (III) transport via ABC system (FE3abc), EC 3.6.3.30
   ATP [cytosol] + Fe3+ [extracellular space] + H2O [cytosol] → ADP [cytosol] + Fe3+ [cytosol] + H+ [cytosol] + phosphate [cytosol]

212. Ferrichrome transport via ABC module (FECRMabc)
   ATP [cytosol] + Ferrichrome [extracellular space] + H2O [cytosol] → ADP [cytosol] + Ferrichrome [cytosol] + H+ [cytosol] + phosphate [cytosol]
   Genes: AC3_RS18780 and unknown genes

213. iron (III) dicitrate transport via ABC system (FEDCabc)
   ATP [cytosol] + 2 Citrate [extracellular space] + Fe3+ [extracellular space] + H2O [cytosol] → ADP [cytosol] + 2 Citrate [cytosol] + Fe3+ [cytosol] + H+ [cytosol] + phosphate [cytosol]
   Genes: AC3_RS17990 or AC3_RS17985

214. formate transport in via proton symport (FORt2r)
   Formate [extracellular space] + H+ [extracellular space] ⇌ Formate [cytosol] + H+ [cytosol]
   Genes: I6G60_RS01015 [WP_003466036.1] or AC3_RS16815

215. D-fructose transport via PEP:Pyr PTS (FRUpts)
   D-Fructose [extracellular space] + Phosphoenolpyruvate [cytosol] → D-Fructose 1-phosphate [cytosol] + Pyruvate [cytosol]
   Genes: AC3_RS15260 and AC3_RS15260 and AC3_RS15260 and unknown gene and AC3_RS04430

216. Transport of D-Fructose via Uniport (FRUt1r)
   D-Fructose [extracellular space] ⇌ D-Fructose [cytosol]

217. fumarate irreversible transport via symport (FUMt2)
   Fumarate [extracellular space] + H+ [extracellular space] → Fumarate [cytosol] + H+ [cytosol]

218. transport of D-Glucuronate fluvstatin-glucuronide (FVSGLUCt)
   fluvstatin-glucuronide [extracellular space] → fluvstatin-glucuronide [cytosol]
   Genes: 451755.5.1363_58.peg

219. transport of D-Glucuronate des-isopropyl-dihydro-fluvastatin-tetranor-glucuronide (FVSTETGLUt)
   des-isopropyl-dihydro-fluvastatin-tetranor-glucuronide [extracellular space] → des-isopropyl-dihydro-fluvastatin-tetranor-glucuronide [cytosol]
   Genes: 451755.5.1363_58.peg

220. beta-glucuronidase reaction product export des-isopropyl-dihydro-fluvastatin-tetranor (FVSTETte)
   des-isopropyl-dihydro-fluvastatin-tetranor [cytosol] → des-isopropyl-dihydro-fluvastatin-tetranor [extracellular space]

221. beta-glucuronidase reaction product export fluvastatin (FVSte)
   fluvastatin [cytosol] → fluvastatin [extracellular space]

222. Galactitol transport via PEP:Pyr PTS (GALTpts)
   galactitol [extracellular space] + Phosphoenolpyruvate [cytosol] → Galactitol 1-phosphate [cytosol] + Pyruvate [cytosol]
   Genes: unknown genes and AC3_RS04430 and unknown gene

223. galacturonate transport in via proton symport (GALURt2r)
   D-Galacturonate [cytosol] + H+ [cytosol] ⇌ D-Galacturonate [extracellular space] + H+ [extracellular space]

224. D-galactose transport via ABC system (GALabc), EC 3.6.3.17
   ATP [cytosol] + D-Galactose [extracellular space] + H2O [cytosol] → ADP [cytosol] + D-Galactose [cytosol] + H+ [cytosol] + phosphate [cytosol]
   Genes: AC3_RS16175 and AC3_RS16185 and AC3_RS16180

225. Galactose Transport (Uniport) (GALt1r)
   D-Galactose [extracellular space] ⇌ D-Galactose [cytosol]

226. D-glucosamine transport via PEP:Pyr PTS (GAMpts)
   D-Glucosamine [extracellular space] + Phosphoenolpyruvate [cytosol] → D-Glucosamine 6-phosphate [cytosol] + Pyruvate [cytosol]
   Genes: unknown gene and AC3_RS04430

227. Glycoaldehydye reversible transport (GCALDt)
   glycolaldehyde [extracellular space] ⇌ glycolaldehyde [cytosol]

228. transport of D-Glucuronate glucuronide-conjugate of 3-methoxy-acetaminophen (GLC3MEACPt)
   glucuronide-conjugate of 3-methoxy-acetaminophen [extracellular space] → glucuronide-conjugate of 3-methoxy-acetaminophen [cytosol]
   Genes: 451755.5.1363_58.peg

229. glucuronate transport in via proton symport (GLCURt2r)
   D-glucuronate [extracellular space] + H+ [extracellular space] ⇌ D-glucuronate [cytosol] + H+ [cytosol]

230. D-glucose transport via ABC system (GLCabc), EC 3.6.3.17
   ATP [cytosol] + D-glucose [extracellular space] + H2O [cytosol] → ADP [cytosol] + D-glucose [cytosol] + H+ [cytosol] + phosphate [cytosol]
   Genes: (unknown gene and AC3_RS07940 and (AC3_RS10890 or AC3_RS03740 or AC3_RS07920 or AC3_RS05885 or AC3_RS10875)) or AC3_RS04370

231. D-glucose transport via PEP:Pyr PTS (GLCpts)
   D-glucose [extracellular space] + Phosphoenolpyruvate [cytosol] → D-Glucose 6-phosphate [cytosol] + Pyruvate [cytosol]
   Genes: ((AC3_RS06550 or AC3_RS18265) and AC3_RS06550 and AC3_RS06550) or (AC3_RS04430 and unknown gene and (AC3_RS06550 or AC3_RS18265) and AC3_RS06550 and AC3_RS06550) or ((AC3_RS06745 or AC3_RS00665) and (AC3_RS06745 or AC3_RS00665))

232. transport of D-Glucuronate Galantamine Glucuronide (GLTMN_GLCt)
   Galantamine Glucuronide [extracellular space] → Galantamine Glucuronide [cytosol]
   Genes: 451755.5.1363_58.peg

233. beta-glucuronidase reaction product export Galantamine (GLTMNte)
   Galantamine [cytosol] → Galantamine [extracellular space]

234. 4-aminobutyrate/glutamate antiport (GLUABUTt7)
   4-Aminobutanoate [cytosol] + L-glutamate [extracellular space] ⇌ 4-Aminobutanoate [extracellular space] + L-glutamate [cytosol]
   Genes: AC3_RS07830 or AC3_RS16535

235. L-glutamate transport via proton symport, reversible (GLUt2r)
   L-glutamate [extracellular space] + H+ [extracellular space] ⇌ L-glutamate [cytosol] + H+ [cytosol]
   Genes: AC3_RS01285

236. Glycyl-L-asparagine transport via ABC system (GLYASNabc)
   ATP [cytosol] + Glycyl-L-asparagine [extracellular space] + H2O [cytosol] → ADP [cytosol] + Glycyl-L-asparagine [cytosol] + H+ [cytosol] + phosphate [cytosol]
   Genes: AC3_RS03940 or AC3_RS03950 or AC3_RS03945 or (AC3_RS03960 or AC3_RS03875)

237. Glycyl-L-aspartate transport via ABC system (GLYASPabc)
   ATP [cytosol] + Glycyl-L-aspartate [extracellular space] + H2O [cytosol] → ADP [cytosol] + Glycyl-L-aspartate [cytosol] + H+ [cytosol] + phosphate [cytosol]
   Genes: AC3_RS03940 or AC3_RS03950 or AC3_RS03945 or (AC3_RS03875 or AC3_RS03960)

238. Glycine betaine transport via ABC system (GLYBabc)
   ATP [cytosol] + glycine betaine [extracellular space] + H2O [cytosol] → ADP [cytosol] + glycine betaine [cytosol] + H+ [cytosol] + phosphate [cytosol]
   Genes: AC3_RS00020

239. Gly-Cys ABC transporter (GLYCYSabc)
   ATP [cytosol] + Gly-Cys [extracellular space] + H2O [cytosol] → ADP [cytosol] + Gly-Cys [cytosol] + H+ [cytosol] + phosphate [cytosol]
   Genes: AC3_RS03940 or AC3_RS03950 or AC3_RS03945 or (AC3_RS03875 or AC3_RS03960)

240. Glycerol Transport via Channel (GLYCt)
   Glycerol [cytosol] ⇌ Glycerol [extracellular space]
   Genes: AC3_RS09895 or AC3_RS07585

241. Glycyl-L-glutamine transport via ABC system (GLYGLNabc)
   ATP [cytosol] + Glycyl-L-glutamine [extracellular space] + H2O [cytosol] → ADP [cytosol] + Glycyl-L-glutamine [cytosol] + H+ [cytosol] + phosphate [cytosol]
   Genes: AC3_RS03940 or AC3_RS03950 or AC3_RS03945 or (AC3_RS03875 or AC3_RS03960)

242. Glycyl-L-glutamate transport via ABC system (GLYGLUabc)
   ATP [cytosol] + Glycyl-L-glutamate [extracellular space] + H2O [cytosol] → ADP [cytosol] + Glycyl-L-glutamate [cytosol] + H+ [cytosol] + phosphate [cytosol]
   Genes: AC3_RS03940 or AC3_RS03950 or AC3_RS03945 or (AC3_RS03960 or AC3_RS03875)

243. Transport of Glycylleucine by the Apical Pept1 Amino Acid Transporters (GLYLEUPEPT1tc)
   Glycylleucine [extracellular space] + H+ [extracellular space] → Glycylleucine [cytosol] + H+ [cytosol]
   Genes: AC3_RS03940 or AC3_RS03950 or AC3_RS03945 or (AC3_RS03960 or AC3_RS03875)

244. Glycyl-L-methionine transport via ABC system (GLYMETabc)
   ATP [cytosol] + Glycyl-L-methionine [extracellular space] + H2O [cytosol] → ADP [cytosol] + Glycyl-L-methionine [cytosol] + H+ [cytosol] + phosphate [cytosol]
   Genes: AC3_RS03940 or AC3_RS03950 or AC3_RS03945 or (AC3_RS03960 or AC3_RS03875)

245. Glycyl-L-phenylalanine transport via ABC system (GLYPHEabc)
   ATP [cytosol] + Glycylphenylalanine [extracellular space] + H2O [cytosol] → ADP [cytosol] + Glycylphenylalanine [cytosol] + H+ [cytosol] + phosphate [cytosol]
   Genes: AC3_RS03940 or AC3_RS03950 or AC3_RS03945 or (AC3_RS03875 or AC3_RS03960)

246. Glycyl-L-proline transport via ABC system (GLYPROabc)
   ATP [cytosol] + Glycylproline [extracellular space] + H2O [cytosol] → ADP [cytosol] + Glycylproline [cytosol] + H+ [cytosol] + phosphate [cytosol]
   Genes: AC3_RS03940 or AC3_RS03950 or AC3_RS03945 or (AC3_RS03875 or AC3_RS03960)

247. Glycyl-L-tyrosine transport via ABC system (GLYTYRabc)
   ATP [cytosol] + Glycyl-L-tyrosine [extracellular space] + H2O [cytosol] → ADP [cytosol] + Glycyl-L-tyrosine [cytosol] + H+ [cytosol] + phosphate [cytosol]
   Genes: AC3_RS03940 or AC3_RS03950 or AC3_RS03945 or (AC3_RS03960 or AC3_RS03875)

248. transport of D-Glucuronate Gemfibrozil 1-O-Beta-Glucuronide (GMFL_GLCt)
   Gemfibrozil 1-O-Beta-Glucuronide [extracellular space] → Gemfibrozil 1-O-Beta-Glucuronide [cytosol]
   Genes: 451755.5.1363_58.peg

249. transport of D-Glucuronate M3 Glucuronide (GMFL_MIII_GLCt)
   M3 Glucuronide [extracellular space] → M3 Glucuronide [cytosol]
   Genes: 451755.5.1363_58.peg

250. beta-glucuronidase reaction product export Gemfibrozil M3 (Benzoic Acid Metabolite) (GMFL_MIIIte)
   Gemfibrozil M3 (Benzoic Acid Metabolite) [cytosol] → Gemfibrozil M3 (Benzoic Acid Metabolite) [extracellular space]

251. transport of D-Glucuronate M2 Glucuronide (GMFL_MII_GLCt)
   M2 Glucuronide [extracellular space] → M2 Glucuronide [cytosol]
   Genes: 451755.5.1363_58.peg

252. beta-glucuronidase reaction product export Gemfibrozil M2 (Benzyl Alcohol Metabolite) (GMFL_MIIte)
   Gemfibrozil M2 (Benzyl Alcohol Metabolite) [cytosol] → Gemfibrozil M2 (Benzyl Alcohol Metabolite) [extracellular space]

253. transport of D-Glucuronate M1 Glucuronide (GMFL_MI_GLCt)
   M1 Glucuronide [extracellular space] → M1 Glucuronide [cytosol]
   Genes: 451755.5.1363_58.peg

254. beta-glucuronidase reaction product export Gemfibrozil M1 (4-Ring Hydroxylated Metabolite) (GMFL_MIte)
   Gemfibrozil M1 (4-Ring Hydroxylated Metabolite) [cytosol] → Gemfibrozil M1 (4-Ring Hydroxylated Metabolite) [extracellular space]

255. beta-glucuronidase reaction product export Gemfibrozil (GMFLte)
   Gemfibrozil [cytosol] → Gemfibrozil [extracellular space]

256. transport of D-Glucuronate glucuronide-thiomethyl-acetaminophen conjugate (GTACMPt)
   glucuronide-thiomethyl-acetaminophen conjugate [extracellular space] → glucuronide-thiomethyl-acetaminophen conjugate [cytosol]
   Genes: 451755.5.1363_58.peg

257. H2O Transport via Diffusion (H2Ot)
   H2O [extracellular space] ⇌ H2O [cytosol]

258. h2s transport (diffusion) (H2St)
   Hydrogen sulfide [extracellular space] ⇌ Hydrogen sulfide [cytosol]

259. hydrogen transport (H2td)
   Hydrogen [cytosol] ⇌ Hydrogen [extracellular space]

260. Heme transport via ABC system (HEMEti), EC 3.6.3.41
   ATP [cytosol] + H2O [cytosol] + Protoheme [extracellular space] → ADP [cytosol] + H+ [cytosol] + Protoheme [cytosol] + phosphate [cytosol]

261. Histamine transport out via proton symport (HISTAt2)
   H+ [cytosol] + Histamine [cytosol] → H+ [extracellular space] + Histamine [extracellular space]

262. L-histidine reversible transport via proton symport (HISt2r)
   H+ [extracellular space] + L-histidine [extracellular space] ⇌ H+ [cytosol] + L-histidine [cytosol]

263. transport of D-Glucuronate Hesperetin 3 7-Diglucuronide (HST_37_DIGLCt)
   Hesperetin 3,7-Diglucuronide [extracellular space] → Hesperetin 3,7-Diglucuronide [cytosol]
   Genes: 451755.5.1363_58.peg

264. transport of D-Glucuronate Hesperetin 3-O-Glucuronide 7-Sulfate (HST_3GLC_7St)
   Hesperetin 3-O-Glucuronide 7-Sulfate [extracellular space] → Hesperetin 3-O-Glucuronide 7-Sulfate [cytosol]
   Genes: 451755.5.1363_58.peg

265. beta-glucuronidase reaction product export Hesperetin 3-O-Sulfate (HST_3_Ste)
   Hesperetin 3-O-Sulfate [cytosol] → Hesperetin 3-O-Sulfate [extracellular space]

266. transport of D-Glucuronate Hesperetin 7-O-Glucuronide 3-Sulfate (HST_7GLC_3St)
   Hesperetin 7-O-Glucuronide 3-Sulfate [extracellular space] → Hesperetin 7-O-Glucuronide 3-Sulfate [cytosol]
   Genes: 451755.5.1363_58.peg

267. beta-glucuronidase reaction product export Hesperetin 7-O-Sulfate (HST_7_Ste)
   Hesperetin 7-O-Sulfate [cytosol] → Hesperetin 7-O-Sulfate [extracellular space]

268. beta-glucuronidase reaction product export Hesperetin (HSTte)
   Hesperetin [cytosol] → Hesperetin [extracellular space]

269. Hypoxanthine Transport (HYXNt)
   Hypoxanthine [extracellular space] ⇌ Hypoxanthine [cytosol]
   Genes: AC3_RS12350 or AC3_RS14665

270. transport of D-Glucuronate ibuprofen acyl glucuronide (IBUPGLUCt)
   ibuprofen acyl glucuronide [extracellular space] → ibuprofen acyl glucuronide [cytosol]
   Genes: 451755.5.1363_58.peg

271. beta-glucuronidase reaction product export ibuprofen-S (IBUP_Ste)
   ibuprofen-S [cytosol] → ibuprofen-S [extracellular space]

272. L-isoleucine reversible transport via proton symport (ILEt2r)
   H+ [extracellular space] + L-isoleucine [extracellular space] ⇌ H+ [cytosol] + L-isoleucine [cytosol]
   Genes: AC3_RS00735 or AC3_RS09245 or AC3_RS12075

273. transport of D-Glucuronate Indomethacin Glucuronide (IMN_GLCt)
   Indomethacin Glucuronide [extracellular space] → Indomethacin Glucuronide [cytosol]
   Genes: 451755.5.1363_58.peg

274. beta-glucuronidase reaction product export Indomethacin (IMNte)
   Indomethacin [cytosol] → Indomethacin [extracellular space]

275. transport of D-Glucuronate Indanyl Glucuronide M1 (INV_M1t)
   Indanyl Glucuronide M1 [extracellular space] → Indanyl Glucuronide M1 [cytosol]
   Genes: 451755.5.1363_58.peg

276. beta-glucuronidase reaction product export Indinavir (INVte)
   Indinavir [cytosol] → Indinavir [extracellular space]

277. transport of D-Glucuronate Isosorbide 5-Mononitrate 2-Beta-D-Glucuronide (ISOSORBIDE_5MN_GLCt)
   Isosorbide 5-Mononitrate 2-Beta-D-Glucuronide [extracellular space] → Isosorbide 5-Mononitrate 2-Beta-D-Glucuronide [cytosol]
   Genes: 451755.5.1363_58.peg

278. beta-glucuronidase reaction product export Isosorbide 5-Mononitrate (ISOSORBIDE_5MNte)
   Isosorbide 5-Mononitrate [cytosol] → Isosorbide 5-Mononitrate [extracellular space]

279. transport of D-Glucuronate Ketoprofen Glucuronide (KPROFEN_GLCt)
   Ketoprofen Glucuronide [extracellular space] → Ketoprofen Glucuronide [cytosol]
   Genes: 451755.5.1363_58.peg

280. beta-glucuronidase reaction product export Ketoprofen (2-(3-Benzoylphenyl)Propionic Acid) (KPROFENte)
   Ketoprofen (2-(3-Benzoylphenyl)Propionic Acid) [cytosol] → Ketoprofen (2-(3-Benzoylphenyl)Propionic Acid) [extracellular space]

281. Lactulose transport via proton symport (LACTLt)
   H+ [extracellular space] + Lactulose [extracellular space] ⇌ H+ [cytosol] + Lactulose [cytosol]

282. Lactose transport via PEP:Pyr PTS (LACpts), EC 2.8.3.1
   Lactose [extracellular space] + Phosphoenolpyruvate [cytosol] → Lactose 6-phosphate [cytosol] + Pyruvate [cytosol]
   Genes: AC3_RS10605 or AC3_RS10600 or AC3_RS10605

283. Lithocholate exporter (LCAT)
   lithocholate [cytosol] + H+ [cytosol] ⇌ lithocholate [extracellular space] + H+ [extracellular space]

284. L-leucine reversible transport via proton symport (LEUt2r)
   H+ [extracellular space] + L-leucine [extracellular space] ⇌ H+ [cytosol] + L-leucine [cytosol]
   Genes: AC3_RS12075 or AC3_RS09245 or AC3_RS00735

285. beta-glucuronidase reaction product export Losartan-E3174/ losartan-M6 (LST4EXPte)
   Losartan-E3174/ losartan-M6 [cytosol] → Losartan-E3174/ losartan-M6 [extracellular space]

286. transport of D-Glucuronate Losartan-N1-glucuronide (LSTN1GLUCt)
   Losartan-N1-glucuronide [extracellular space] → Losartan-N1-glucuronide [cytosol]
   Genes: 451755.5.1363_58.peg

287. transport of D-Glucuronate Losartan-M4 (glucuronide derivative) (LSTNM4t)
   Losartan-M4 (glucuronide derivative) [extracellular space] → Losartan-M4 (glucuronide derivative) [cytosol]
   Genes: 451755.5.1363_58.peg

288. transport of D-Glucuronate Losartan-N2-glucuronide / Losartan-M7 (LSTNM7t)
   Losartan-N2-glucuronide / Losartan-M7 [extracellular space] → Losartan-N2-glucuronide / Losartan-M7 [cytosol]
   Genes: 451755.5.1363_58.peg

289. beta-glucuronidase reaction product export Losartan (LSTNte)
   Losartan [cytosol] → Losartan [extracellular space]

290. L-Lactate Reversible Transport via Proton Symport (L_LACt2r)
   H+ [extracellular space] + L-lactate [extracellular space] ⇌ H+ [cytosol] + L-lactate [cytosol]
   Genes: AC3_RS15385

291. maltohexaose transport via ABC system (MALTHXabc)
   ATP [cytosol] + H2O [cytosol] + Maltohexaose [extracellular space] → ADP [cytosol] + H+ [cytosol] + Maltohexaose [cytosol] + phosphate [cytosol]
   Genes: AC3_RS04355 or AC3_RS04350 or AC3_RS04360

292. Maltotriose transport via ABC system (MALTTRabc), EC 3.6.3
   ATP [cytosol] + H2O [cytosol] + maltotriose [extracellular space] → ADP [cytosol] + H+ [cytosol] + maltotriose [cytosol] + phosphate [cytosol]
   Genes: AC3_RS04355 and unknown gene and AC3_RS04350 and AC3_RS04360

293. maltose transport via ABC system (MALTabc), EC 3.6.3.19
   ATP [cytosol] + H2O [cytosol] + Maltose [extracellular space] → ADP [cytosol] + H+ [cytosol] + Maltose [cytosol] + phosphate [cytosol]
   Genes: (AC3_RS07940 and unknown gene and (AC3_RS10890 or AC3_RS03740 or AC3_RS07920 or AC3_RS05885 or AC3_RS10875)) or AC3_RS04370 or (AC3_RS04360 and AC3_RS04350 and AC3_RS04355)

294. maltose transport via PEP:Pyr PTS (MALTpts)
   Maltose [extracellular space] + Phosphoenolpyruvate [cytosol] → Maltose 6-phosphate [cytosol] + Pyruvate [cytosol]
   Genes: (AC3_RS00665 or AC3_RS06745) and (AC3_RS06745 or AC3_RS00665) and unknown gene and AC3_RS04430

295. mannotriose transport via ABC transporter (MANTRabc)
   ATP [cytosol] + H2O [cytosol] + mannotriose (beta-1,4) [extracellular space] → ADP [cytosol] + H+ [cytosol] + mannotriose (beta-1,4) [cytosol] + phosphate [cytosol]

296. mannose transport via ABC transporter (MANabc)
   ATP [cytosol] + H2O [cytosol] + D-Mannose [extracellular space] → ADP [cytosol] + H+ [cytosol] + D-Mannose [cytosol] + phosphate [cytosol]

297. D-mannose transport via PEP:Pyr PTS (MANpts)
   D-Mannose [extracellular space] + Phosphoenolpyruvate [cytosol] → D-Mannose 6-phosphate [cytosol] + Pyruvate [cytosol]
   Genes: (AC3_RS16035 or AC3_RS10260) or (AC3_RS04430 and unknown gene and AC3_RS18825 and unknown gene and AC3_RS18825)

298. transport of D-Glucuronate Midazolam-glucuronide (MDZGLCt)
   Midazolam-Glucuronide [extracellular space] → Midazolam-Glucuronide [cytosol]
   Genes: 451755.5.1363_58.peg

299. transport of D-Glucuronate Midazolam Glucuronide (MDZ_GLCt)
   Midazolam Glucuronide [extracellular space] → Midazolam Glucuronide [cytosol]
   Genes: 451755.5.1363_58.peg

300. beta-glucuronidase reaction product export Midazolam (MDZte)
   Midazolam [cytosol] → Midazolam [extracellular space]

301. Melibiose transport in via symport, reversible (MELIBt2r)
   H+ [extracellular space] + Melibiose [extracellular space] ⇌ H+ [cytosol] + Melibiose [cytosol]
   Genes: AC3_RS06960 or AC3_RS08395 or AC3_RS01250

302. L-methionyl-L-alanine transport via ABC system (METALAabc)
   ATP [cytosol] + H2O [cytosol] + L-methionyl-L-alanine [extracellular space] → ADP [cytosol] + H+ [cytosol] + L-methionyl-L-alanine [cytosol] + phosphate [cytosol]
   Genes: AC3_RS03940 or AC3_RS03950 or AC3_RS03945 or (AC3_RS03875 or AC3_RS03960)

303. L-methionine reversible transport via proton symport (METt2r)
   H+ [extracellular space] + L-methionine [extracellular space] ⇌ H+ [cytosol] + L-methionine [cytosol]

304. transport of D-Glucuronate Misonidazole Glucuronide (MISO_GLCt)
   Misonidazole Glucuronide [extracellular space] → Misonidazole Glucuronide [cytosol]
   Genes: 451755.5.1363_58.peg

305. beta-glucuronidase reaction product export Misonidazole (MISOte)
   Misonidazole [cytosol] → Misonidazole [extracellular space]

306. Menaquinone secretion (menaquinone 7) (MK7te)
   Menaquinone 7 [extracellular space] → Menaquinone 7 [cytosol]

307. Facilitated Diffusion via Aquaporin into Extracellular Space (MMAt2e)
   methylammonium [cytosol] ⇌ methylammonium [extracellular space]

308. mannitol transport via PEP:Pyr PTS (MNLpts)
   D-Mannitol [extracellular space] + Phosphoenolpyruvate [cytosol] → D-Mannitol 1-phosphate [cytosol] + Pyruvate [cytosol]
   Genes: unknown genes and AC3_RS04430 and unknown gene

309. manganese transport in via proton symport (MNt2)
   H+ [extracellular space] + Mn2+ [extracellular space] → H+ [cytosol] + Mn2+ [cytosol]

310. transport of D-Glucuronate Morphine 3-Glucuronide (MRPHN_3GLCt)
   Morphine 3-Glucuronide [extracellular space] → Morphine 3-Glucuronide [cytosol]
   Genes: 451755.5.1363_58.peg

311. transport of D-Glucuronate Morphine 6-Glucuronide (MRPHN_6GLCt)
   Morphine 6-Glucuronide [extracellular space] → Morphine 6-Glucuronide [cytosol]
   Genes: 451755.5.1363_58.peg

312. beta-glucuronidase reaction product export Morphine (MRPHNte)
   Morphine [cytosol] → Morphine [extracellular space]

313. transport of D-Glucuronate Metronidazole Beta-D-Glucuronide (MTZ_GLCt)
   Metronidazole Beta-D-Glucuronide [extracellular space] → Metronidazole Beta-D-Glucuronide [cytosol]
   Genes: 451755.5.1363_58.peg

314. beta-glucuronidase reaction product export Metronidazole (MTZte)
   Metronidazole [cytosol] → Metronidazole [extracellular space]

315. Nicotinic acid transport by proton symport reversible (NACt2r)
   H+ [cytosol] + Nicotinate [cytosol] ⇌ H+ [extracellular space] + Nicotinate [extracellular space]

316. Neoprontosil transport via proton symport (NEOPRONTt2r)
   H+ [extracellular space] + Neoprontosil [extracellular space] ⇌ H+ [cytosol] + Neoprontosil [cytosol]

317. Transport of Ammonium ion (NH4tb), EC 3.2.1.18
   Ammonium [extracellular space] ⇌ Ammonium [cytosol]

318. NMN permease (NMNP)
   NMN [extracellular space] → NMN [cytosol]
   Genes: AC3_RS00760

319. nitrite transport in via proton symport, reversible (NO2t2r)
   H+ [extracellular space] + Nitrite [extracellular space] ⇌ H+ [cytosol] + Nitrite [cytosol]
   Genes: (AC3_RS16815 or I6G60_RS01015 [WP_003466036.1]) or AC3_RS03965

320. nitrate transport in via proton symport (NO3t2)
   H+ [extracellular space] + Nitrate [extracellular space] → H+ [cytosol] + Nitrate [cytosol]
   Genes: AC3_RS03965

321. transport of D-Glucuronate Nisoldipine (M5) Glucuronide (NSLDP_M5_GLCt)
   Nisoldipine (M5) Glucuronide [extracellular space] → Nisoldipine (M5) Glucuronide [cytosol]
   Genes: 451755.5.1363_58.peg

322. beta-glucuronidase reaction product export Nisoldipine (M5) (NSLDP_M5te)
   Nisoldipine (M5) [cytosol] → Nisoldipine (M5) [extracellular space]

323. transport of D-Glucuronate Norverapamil Glucuronide (NVERP_GLCt)
   Norverapamil Glucuronide [extracellular space] → Norverapamil Glucuronide [cytosol]
   Genes: 451755.5.1363_58.peg

324. beta-glucuronidase reaction product export Norverapamil (NVERPte)
   Norverapamil [cytosol] → Norverapamil [extracellular space]

325. transport of D-Glucuronate N-Hydroxylated Phenacetin Glucuronide (N_OH_PHTN_GLCt)
   N-Hydroxylated Phenacetin Glucuronide [extracellular space] → N-Hydroxylated Phenacetin Glucuronide [cytosol]
   Genes: 451755.5.1363_58.peg

326. beta-glucuronidase reaction product export N-Hydroxylated Phenacetin (N_OH_PHTNte)
   N-Hydroxylated Phenacetin [cytosol] → N-Hydroxylated Phenacetin [extracellular space]

327. O2 transport in via diffusion (O2t5i)
   O2 [extracellular space] → O2 [cytosol]

328. Octadecanoate transport via proton symport (OCDCAt2)
   H+ [extracellular space] + octadecanoate (n-C18:0) [extracellular space] → H+ [cytosol] + octadecanoate (n-C18:0) [cytosol]

329. transport of D-Glucuronate O-Desmethylepigalantamine Glucuronide (ODSM_EGLTMN_GLCt)
   O-Desmethylepigalantamine Glucuronide [extracellular space] → O-Desmethylepigalantamine Glucuronide [cytosol]
   Genes: 451755.5.1363_58.peg